One subsystem of Lactobacillus plantarum strain Nizo2766 (Tjmoutinho/Lactobacillus), a genome-scale metabolic model of Lactiplantibacillus plantarum: 7 reactions and 8 genes.
The model file names no subsystems; reactions are grouped by the subsystem or pathway that their identifiers have in BiGG, VMH, KEGG or MetaCyc, so a group may be only a fragment of its pathway.

- 2-Oxoglutarate + L-Tyrosine <-> L-Glutamate + p-hydroxyphenylpyruvate in the cytosol. L-Tyrosine:2-oxoglutarate aminotransferase (EC 2.6.1.1, 2.6.1.5, 2.6.1.57), encoded by (1590_._212_._peg_._1100 or 1590_._212_._peg_._1101 or 1590_._212_._peg_._1372 or 1590_._212_._peg_._1532 or 1590_._212_._peg_._1534 or 1590_._212_._peg_._1737 or 1590_._212_._peg_._1916) or 1590_._212_._peg_._3023.
- S-Adenosyl-L-methionine + 2-Octaprenyl-6-hydroxyphenol -> S-Adenosyl-homocysteine + H+ + 2-Octaprenyl-6-methoxyphenol in the cytosol. S-adenosyl-L-methionine:3-(all-trans-octaprenyl)benzene-1,2-diol 2-O-methyltransferase (EC 2.1.1.222), no gene assigned.
- S-Adenosyl-L-methionine + 2-Octaprenyl-6-methoxy-1,4-benzoquinone -> S-Adenosyl-homocysteine + H+ + 2-Octaprenyl-3-methyl-6-methoxy-1,4-benzoquinone in the cytosol. rxn03397_c (EC 2.1.1.201), no gene assigned.
- NADPH + O2 + H+ + 2-Octaprenyl-3-methyl-6-methoxy-1,4-benzoquinone -> H2O + NADP + 2-Octaprenyl-3-methyl-5-hydroxy-6-methoxy-1,4-benzoquinone in the cytosol. 2-Octaprenyl-3-methyl-6-methoxy-1,4-benzoquinone ,NADPH2:oxygen oxidoreductase (EC 1.14.13.-), no gene assigned.
- S-Adenosyl-L-methionine + 2-Octaprenyl-3-methyl-5-hydroxy-6-methoxy-1,4-benzoquinone -> S-Adenosyl-homocysteine + H+ + Ubiquinone-8 in the cytosol. 3-demethylubiquinone-9 3-o-methyltransferase (EC 2.1.1.64), no gene assigned.
- 4-Hydroxybenzoate + Farnesylfarnesylgeraniol -> PPi + H+ + 3-Octaprenyl-4-hydroxybenzoate in the cytosol. all-trans-octaprenyl-diphosphate:4-hydroxybenzoate 3-octaprenyltransferase (EC 2.5.1.-, 2.5.1.39), no gene assigned.
- H+ + 3-Octaprenyl-4-hydroxybenzoate -> CO2 + 2-Octaprenylphenol in the cytosol. 3-octaprenyl-4-hydroxybenzoate carboxy-lyase (EC 4.1.1.-), no gene assigned.

Subsystem: Ubiquinone and other terpenoid-quinone biosynthesis